SRR9274862.asm1 (Gibbons-Lab/2021_microbiome_course_data): Nucleotide Salvage Pathway
Organism: an organism or community that the file does not name
81 reactions and 44 genes.
The model file names no subsystems; reactions are grouped by the subsystem or pathway that their identifiers have in BiGG, VMH, KEGG or MetaCyc, so a group may be only a fragment of its pathway.

- AMP + ATP <-> 2 ADP in the cytosol. Adenylate kinase (EC 2.7.4.3), encoded by k141_19_34.
- AMP + GTP <-> ADP + GDP in the cytosol. Adentylate kinase (GTP) (EC 2.7.4.10, 2.7.4.4), encoded by k141_19_34.
- ATP -> CAMP + Diphosphate in the cytosol. Adenylate cyclase (EC 4.6.1.1), encoded by k141_72_13.
- CAMP + H2O -> AMP + H+ in the cytosol. 3',5'-cyclic-nucleotide phosphodiesterase (EC 3.1.4.17, 3.1.4.53), no gene assigned.
- Adenosine + ATP -> ADP + AMP + H+ in the cytosol. Adenosine kinase (EC 2.7.1.20, 2.7.1.74), encoded by k141_19_34.
- ADPribose + H2O -> AMP + 2 H+ + Alpha-D-Ribose 5-phosphate in the cytosol. ADPribose diphosphatase (EC 3.6.1.13), encoded by k141_34_52 or k141_34_56.
- Adenine + 5-Phospho-alpha-D-ribose 1-diphosphate -> AMP + Diphosphate in the cytosol. Adenine phosphoribosyltransferase (EC 2.4.2.7, 2.4.2.8), encoded by k141_57_8 or k141_83_33.
- 2 ATP + H+ -> P1,P4-Bis(5'-adenosyl) tetraphosphate + Diphosphate in the cytosol. Ap4A synthetase (EC 2.7.7), encoded by k141_83_5.
- P1,P4-Bis(5'-adenosyl) tetraphosphate + H2O -> 2 ADP + 2 H+ in the cytosol. Ap4A hydrolase (EC 3.6.1.41), no gene assigned.
- ATP + H2O + H+ -> ITP + Ammonium in the cytosol. ATP amine hydrolysis (spontaneous) (EC 3.5.4.17, 3.5.4.18), spontaneous (no gene).
- AMP + ITP <-> ADP + IDP in the cytosol. Adentylate kinase (ITP), encoded by k141_19_34.
- H2O + ITP -> H+ + IMP + Diphosphate in the cytosol. Nucleoside triphosphate pyrophosphorylase (itp) (EC 3.6.1.-, 3.6.1.8, 3.6.1.9), encoded by k141_32_1 or k141_60_7.
- Cytosine + H2O + H+ -> Ammonium + Uracil in the cytosol. Cytosine deaminase (EC 3.5.4.1), encoded by k141_31_6 or k141_50_9.
- 5,6-dihydrouracil + NAD+ <-> H+ + NADH + Uracil in the cytosol. Dihydrouracil dehydrogenase (NAD) (EC 1.3.1.1), encoded by k141_24_61.
- Phosphate + Uridine <-> Alpha-D-Ribose 1-phosphate + Uracil in the cytosol. Pyrimidine-nucleoside phosphorylase (uracil) (EC 2.4.2.2, 2.4.2.3), no gene assigned.
- 5-Phospho-alpha-D-ribose 1-diphosphate + Uracil -> Diphosphate + UMP in the cytosol. Uracil phosphoribosyltransferase (EC 2.4.2.9), encoded by k141_44_18.
- ATP + UMP <-> ADP + UDP in the cytosol. UMP kinase (EC 2.7.4.14, 2.7.4.22, 2.7.4.4), encoded by k141_36_65 or k141_46_16 or (k141_36_65 and k141_46_16).
- ATP + CMP <-> ADP + CDP in the cytosol. Cytidylate kinase (CMP) (EC 2.7.4.14, 2.7.4.25), encoded by k141_36_65.
- ATP + CDP <-> ADP + CTP in the cytosol. Nucleoside-diphosphate kinase (ATP:CDP) (EC 2.7.4.6), encoded by k141_19_34.
- CTP + H2O -> CDP + H+ + Phosphate in the cytosol. Nucleoside-triphosphatase (CTP) (EC 3.6.1.15, 3.6.1.5), encoded by k141_60_6.
- CDP + H+ + Phosphoenolpyruvate -> CTP + Pyruvate in the cytosol. Pyruvate kinase(4) (EC 2.7.1.40), encoded by k141_34_51.
- CTP + H2O -> CMP + H+ + Diphosphate in the cytosol. Nucleoside triphosphate pyrophosphorylase (ctp) (EC 3.6.1.65, 3.6.1.8, 3.6.1.9), encoded by k141_24_53 or k141_43_26.
- CTP + Reduced thioredoxin -> DCTP + H2O + Oxidized thioredoxin in the cytosol. Ribonucleoside triphosphate reductase  CTP (EC 1.17.4.2), encoded by k141_59_4 or k141_60_61 or (k141_59_3 and k141_59_4).
- DCTP + H2O + H+ -> DUTP + Ammonium in the cytosol. DCTP deaminase (EC 3.5.4.13), encoded by k141_31_2.
- DUTP + H2O -> DUMP + H+ + Diphosphate in the cytosol. DUTP diphosphatase (EC 3.6.1.-, 3.6.1.23, 3.6.1.9), encoded by k141_32_1 or k141_60_7 or k141_69_14.
- DUMP + 5,10-Methylenetetrahydrofolate -> 7,8-Dihydrofolate + DTMP in the cytosol. Thymidylate synthase (EC 2.1.1.45), encoded by k141_83_17.
- ATP + DTMP <-> ADP + DTDP in the cytosol. DTMP kinase (EC 2.7.4.12, 2.7.4.13, 2.7.4.9), encoded by k141_78_69.
- ATP + DTDP <-> ADP + DTTP in the cytosol. Nucleoside-diphosphate kinase (ATP:dTDP) (EC 2.7.4.6), encoded by k141_19_34.
- ATP + DUMP <-> ADP + DUDP in the cytosol. Uridylate kinase (dUMP) (EC 2.7.4.13, 2.7.4.4, 2.7.4.9), encoded by k141_36_65 or k141_46_16 or k141_78_69.
- ATP + DUDP <-> ADP + DUTP in the cytosol. Nucleoside-diphosphate kinase (ATP:dUDP) (EC 2.7.4.6), encoded by k141_19_34.
- ATP + DCDP <-> ADP + DCTP in the cytosol. Nucleoside-diphosphate kinase (ATP:dCDP) (EC 2.7.4.6), encoded by k141_19_34.
- DCTP + H2O -> DCMP + H+ + Diphosphate in the cytosol. Nucleoside triphosphate pyrophosphorylase (dctp) (EC 3.6.1.12, 3.6.1.65, 3.6.1.9), encoded by k141_24_53 or k141_43_26.
- ATP + DCMP <-> ADP + DCDP in the cytosol. Cytidylate kinase (dCMP) (EC 2.7.4.13, 2.7.4.14, 2.7.4.25), encoded by k141_36_65.
- CTP + Flavodoxin (reduced) - obsolete -> DCTP + Flavodoxin (oxidized) - obsolete + H2O in the cytosol. Ribonucleoside-triphosphate reductase (CTP) (flavodoxin), encoded by k141_59_4 or (k141_59_3 and k141_59_4).
- CDP + Reduced thioredoxin -> DCDP + H2O + Oxidized thioredoxin in the cytosol. Ribonucleoside-diphosphate reductase (CDP) (EC 1.17.4.1), encoded by k141_60_61 or k141_7_43 or (k141_7_43 and k141_7_45) or (k141_7_42 and k141_7_43 and k141_7_45).
- CDP + Glutaredoxin (reduced) -> DCDP + Glutaredoxin (oxidized) + H2O in the cytosol. Ribonucleoside-diphosphate reductase (CDP) (glutaredoxin), encoded by k141_7_43 and k141_7_45.
- ATP + DAMP <-> ADP + DADP in the cytosol. Deoxyadenylate kinase (EC 2.7.4.11, 2.7.4.13, 2.7.4.3), encoded by k141_19_34.
- ATP + DADP <-> ADP + DATP in the cytosol. Nucleoside-diphosphate kinase (ATP:dADP) (EC 2.7.4.6), encoded by k141_19_34.
- DATP + H2O + H+ -> DITP(4-) + Ammonium in the cytosol. DATP amine hydrolysis (spontaneous), spontaneous (no gene).
- DITP(4-) + H2O -> DIMP C10H12N4O7P + H+ + Diphosphate in the cytosol. Nucleoside triphosphate pyrophosphorylase (ditp) (EC 3.6.1.-, 3.6.1.66), encoded by k141_32_1 or k141_60_7.
- DIMP C10H12N4O7P + H2O -> Deoxyinosine + Phosphate in the cytosol. 5'-nucleotidase (dIMP), no gene assigned.
- Deoxyinosine + Phosphate <-> 2-Deoxy-D-ribose 1-phosphate + Hypoxanthine in the cytosol. Purine-nucleoside phosphorylase (Deoxyinosine) (EC 2.4.2.1, 2.4.2.4), no gene assigned.
- Phosphate + Thymidine <-> 2-Deoxy-D-ribose 1-phosphate + Thymine in the cytosol. Thymidine phosphorylase (EC 2.4.2.2, 2.4.2.4), no gene assigned.
- Hypoxanthine + 5-Phospho-alpha-D-ribose 1-diphosphate -> IMP + Diphosphate in the cytosol. Hypoxanthine phosphoribosyltransferase (Hypoxanthine) (EC 2.4.2.8), encoded by k141_83_33.
- 2 GTP -> Cyclic diguanosine monophosphate + 2 Diphosphate in the cytosol. Diguanylate cyclase, encoded by k141_33_10 or k141_33_16 or k141_71_36 or k141_71_37.
- GTP + 2 H2O -> GMP + 2 H+ + 2 Phosphate in the cytosol. GTP diphosphohydrolase (EC 3.6.1.5), encoded by k141_69_15.
- ATP + GMP <-> ADP + GDP in the cytosol. Guanylate kinase (GMP:ATP) (EC 2.7.4.8), encoded by k141_30_29.
- GTP + H2O + H+ -> Ammonium + XTP in the cytosol. GTP amine hydrolysis (spontaneous), spontaneous (no gene).
- H2O + XTP -> H+ + Diphosphate + Xanthosine 5'-phosphate in the cytosol. Nucleoside triphosphate pyrophosphorylase (xtp) (EC 3.6.1.-, 3.6.1.66), encoded by k141_32_1 or k141_60_7.
- Guanine + H2O + H+ -> Ammonium + Xanthine in the cytosol. Guanine deaminase (EC 3.5.4.3), encoded by k141_31_6.
- 5-Phospho-alpha-D-ribose 1-diphosphate + Xanthine -> Diphosphate + Xanthosine 5'-phosphate in the cytosol. Xanthine phosphoribosyltransferase (EC 2.4.2.22, 2.4.2.8), encoded by k141_72_27 or k141_83_33.
- Guanine + 5-Phospho-alpha-D-ribose 1-diphosphate -> GMP + Diphosphate in the cytosol. Guanine phosphoribosyltransferase (EC 2.4.2.22, 2.4.2.7, 2.4.2.8), encoded by k141_57_8 or k141_83_33.
- H2O + Inosine -> Hypoxanthine + D-Ribose in the cytosol. Inosine hydrolase (EC 3.2.2.1, 3.2.2.2, 3.2.2.8), encoded by k141_61_18 or k141_71_28.
- 5-Phosphoguanylyl(3->5)guanosine + H2O -> 2 GMP + H+ in the cytosol. Linear diguanylate phosphodiesterase, no gene assigned.
- ATP + GDP <-> ADP + GTP in the cytosol. Nucleoside-diphosphate kinase (ATP:GDP) (EC 2.7.4.6), encoded by k141_19_34.
- ATP + UDP <-> ADP + UTP in the cytosol. Nucleoside-diphosphate kinase (ATP:UDP) (EC 2.7.4.6), encoded by k141_19_34.
- H2O + UTP -> H+ + Diphosphate + UMP in the cytosol. Nucleoside triphosphate pyrophosphorylase (utp) (EC 3.6.1.8, 3.6.1.9), encoded by k141_32_1 or k141_60_7.
- Reduced thioredoxin + UTP -> DUTP + H2O + Oxidized thioredoxin in the cytosol. Ribonucleoside triphosphate reductase  UTP (EC 1.17.4.2), encoded by k141_59_4 or k141_60_61 or (k141_59_3 and k141_59_4).
- Flavodoxin (reduced) - obsolete + UTP -> DUTP + Flavodoxin (oxidized) - obsolete + H2O in the cytosol. Ribonucleoside-triphosphate reductase (UTP) (flavodoxin), encoded by k141_59_4 or (k141_59_3 and k141_59_4).
- ATP + H+ + Nicotinate D-ribonucleotide <-> Deamino-NAD+ + Diphosphate in the cytosol. Nicotinate-nucleotide adenylyltransferase (EC 2.7.7.1, 2.7.7.18), encoded by k141_34_11.
- GTP + H2O -> GDP + H+ + Phosphate in the cytosol. Nucleoside-triphosphatase (GTP) (EC 3.6.1.15, 3.6.1.5, 3.6.5.1, 3.6.5.2, 3.6.5.3, 3.6.5.4, 3.6.5.5, 3.6.5.6), encoded by k141_19_20 or k141_37_13 or k141_48_24 or (k141_37_12 and k141_37_13).
- GTP + H2O -> GMP + H+ + Diphosphate in the cytosol. Nucleoside triphosphate pyrophosphorylase (gtp) (EC 3.6.1.-, 3.6.1.8, 3.6.1.9), encoded by k141_24_53 or k141_32_1 or k141_60_7 or k141_7_43.
- GTP + H2O -> Guanosine + Inorganic triphosphate in the cytosol. Nucleoside triphosphate tripolyhydrolase, encoded by k141_10_10.
- H+ + Phosphoenolpyruvate + UDP -> Pyruvate + UTP in the cytosol. Pyruvate kinase(2) (EC 2.7.1.40), encoded by k141_34_51.
- GDP + H+ + Phosphoenolpyruvate -> GTP + Pyruvate in the cytosol. Pyruvate kinase(3) (EC 2.7.1.40), encoded by k141_34_51.
- ADP + Reduced thioredoxin -> DADP + H2O + Oxidized thioredoxin in the cytosol. Ribonucleoside-diphosphate reductase (ADP) (EC 1.17.4.1), encoded by k141_60_61 or k141_7_43 or (k141_7_43 and k141_7_45) or (k141_7_42 and k141_7_43 and k141_7_45).
- ADP + Glutaredoxin (reduced) -> DADP + Glutaredoxin (oxidized) + H2O in the cytosol. Ribonucleoside-diphosphate reductase (ADP) (glutaredoxin), encoded by k141_7_43 and k141_7_45.
- GDP + Reduced thioredoxin -> DGDP + H2O + Oxidized thioredoxin in the cytosol. Ribonucleoside-diphosphate reductase (GDP) (EC 1.17.4.1), encoded by k141_60_61 or k141_7_43 or (k141_7_43 and k141_7_45) or (k141_7_42 and k141_7_43 and k141_7_45).
- ATP + DGMP <-> ADP + DGDP in the cytosol. Deoxyguanylate kinase (dGMP:ATP) (EC 2.7.4.12, 2.7.4.13, 2.7.4.8), encoded by k141_30_29.
- ATP + DGDP <-> ADP + DGTP in the cytosol. Nucleoside-diphosphate kinase (ATP:dGDP) (EC 2.7.4.6), encoded by k141_19_34.
- DGTP + H2O -> DGMP + H+ + Diphosphate in the cytosol. Nucleoside triphosphate pyrophosphorylase (dgtp) (EC 3.6.1.-, 3.6.1.19, 3.6.1.9), encoded by k141_24_53 or k141_32_1 or k141_60_7.
- DGTP + H2O -> Deoxyguanosine + Inorganic triphosphate in the cytosol. Nucleoside triphosphate tripolyhydrolase (EC 3.1.5.1), encoded by k141_10_10.
- GDP + Glutaredoxin (reduced) -> DGDP + Glutaredoxin (oxidized) + H2O in the cytosol. Ribonucleoside-diphosphate reductase (GDP) (glutaredoxin), encoded by k141_7_43 and k141_7_45.
- Reduced thioredoxin + UDP -> DUDP + H2O + Oxidized thioredoxin in the cytosol. Ribonucleoside-diphosphate reductase (UDP) (EC 1.17.4.1), encoded by k141_60_61 or k141_7_43 or (k141_7_43 and k141_7_45) or (k141_7_42 and k141_7_43 and k141_7_45).
- Glutaredoxin (reduced) + UDP -> DUDP + Glutaredoxin (oxidized) + H2O in the cytosol. Ribonucleoside-diphosphate reductase (UDP) (glutaredoxin), encoded by k141_7_43 and k141_7_45.
- ATP + Reduced thioredoxin -> DATP + H2O + Oxidized thioredoxin in the cytosol. Ribonucleoside triphosphate reductase  ATP (EC 1.17.4.2), encoded by k141_59_4 or k141_60_61 or (k141_59_3 and k141_59_4).
- ATP + Flavodoxin (reduced) - obsolete -> DATP + Flavodoxin (oxidized) - obsolete + H2O in the cytosol. Ribonucleoside-triphosphate reductase (ATP) (flavodoxin), encoded by k141_59_4 or (k141_59_3 and k141_59_4).
- GTP + Reduced thioredoxin -> DGTP + H2O + Oxidized thioredoxin in the cytosol. Ribonucleoside triphosphate reductase  GTP (EC 1.17.4.2), encoded by k141_59_4 or k141_60_61 or (k141_59_3 and k141_59_4).
- Flavodoxin (reduced) - obsolete + GTP -> DGTP + Flavodoxin (oxidized) - obsolete + H2O in the cytosol. Ribonucleoside-triphosphate reductase (GTP) (flavodoxin), encoded by k141_59_4 or (k141_59_3 and k141_59_4).
- ATP + Thymidine -> ADP + DTMP + H+ in the cytosol. Thymidine kinase (ATP:thymidine) (EC 2.7.1.145, 2.7.1.21), encoded by k141_78_69.
- H2O + Xanthosine -> D-Ribose + Xanthine in the cytosol. Xanthosine hydrolase (EC 3.2.2.1), encoded by k141_61_18.